Organism: Escherichia coli DH1
Category: Metabolite Pathway / Metabolic

Description
E. coli lipid A is synthesized on the cytoplasmic surface of the inner membrane. The pathway can start from the fructose 6-phosphate that is either produced in the glycolysis and pyruvate dehydrogenase or be obtained from the interaction with D-fructose interacting with a mannose PTS permease. Fructose 6-phosphate interacts with L-glutamine through a D-fructose-6-phosphate aminotransferase resulting into a L-glutamic acid and a glucosamine 6-phosphate. The latter compound is isomerized through a phosphoglucosamine mutase resulting a glucosamine 1-phosphate. This compound is acetylated, interacting with acetyl-CoA through a bifunctional protein glmU resulting in a Coenzyme A, hydrogen ion and N-acetyl-glucosamine 1-phosphate. This compound interact with UTP and hydrogen ion through the bifunctional protein glmU resulting in a pyrophosphate and a UDP-N-acetylglucosamine. This compound interacts with (3R)-3-hydroxymyristoyl-[acp] through an UDP-N-acetylglucosamine acyltransferase resulting in a holo-[acp] and a UDP-3-O[(3R)-3-hydroxymyristoyl]-N-acetyl-alpha-D-glucosamine. This compound interacts with water through UDP-3-O-acyl-N-acetylglucosamine deacetylase resulting in an acetic acid and UDP-3-O-(3-hydroxymyristoyl)-α-D-glucosamine. The latter compound interacts with (3R)-3-hydroxymyristoyl-[acp] through UDP-3-O-(R-3-hydroxymyristoyl)-glucosamine N-acyltransferase releasing a hydrogen ion, a holo-acp and UDP-2-N,3-O-bis[(3R)-3-hydroxytetradecanoyl]-α-D-glucosamine. The latter compound is hydrolase by interacting with water and a UDP-2,3-diacylglucosamine hydrolase resulting in UMP, hydrogen ion and 2,3-bis[(3R)-3-hydroxymyristoyl]-α-D-glucosaminyl 1-phosphate. This last compound then interacts with a UDP-2-N,3-O-bis[(3R)-3-hydroxytetradecanoyl]-α-D-glucosamine through a lipid A disaccharide synthase resulting in a release of UDP, hydrogen ion and a lipid A disaccharide. The lipid A disaccharide is phosphorylated by an ATP mediated tetraacyldisaccharide 4'-kinase resulting in the release of hydrogen ion and lipid IVA. A D-ribulose 5-phosphate is isomerized with D-arabinose 5-phosphate isomerase 2 to result in a D-arabinose 5-phosphate. This compounds interacts with water and phosphoenolpyruvic acid through a 3-deoxy-D-manno-octulosonate 8-phosphate synthase resulting in the release of phosphate and 3-deoxy-D-manno-octulosonate 8-phosphate. This compound interacts with water through a 3-deoxy-D-manno-octulosonate 8-phosphate phosphatase thus releasing a phosphate and a 3-deoxy-D-manno-octulosonate. The latter compound interacts with CTP through a 3-deoxy-D-manno-octulosonate cytidylyltransferase resulting in a pyrophosphate and CMP-3-deoxy-α-D-manno-octulosonate. CMP-3-deoxy-α-D-manno-octulosonate and lipid IVA interact with each other through a KDO transferase resulting in CMP, hydrogen ion and alpha-Kdo-(2-->6)-lipid IVA. The latter compound reacts with CMP-3-deoxy-α-D-manno-octulosonate through a KDO transferase resulting in a CMP, hydrogen ion, and a a-Kdo-(2->4)-a-Kdo-(2->6)-lipid IVA. The latter compound can either react with a palmitoleoyl-acp through a palmitoleoyl acyltransferase resulting in the release of a holo-acyl carriere protein and a Kdo2-palmitoleoyl-lipid IVa which in turn reacts with a myristoyl-acp through a myristoyl-acp dependent acyltransferase resulting in a release of a holo-acp and a Kdo2-lipid A, cold adapted, or it can interact with a dodecanoyl-[acp] lauroyl acyltransferase resulting in a holo-[acp] and a (KDO)2-(lauroyl)-lipid IVA. The latter compound reacts with a myristoyl-[acp] through a myristoyl-acyl carrier protein (ACP)-dependent acyltransferase resulting in a holo-[acp], (KDO)2-lipid A. The latter compound reacts with ADP-L-glycero-beta-D-manno-heptose through ADP-heptose:LPS heptosyltransferase I resulting hydrogen ion, ADP, heptosyl-KDO2-lipid A. The latter compound interacts with ADP-L-glycero-beta-D-manno-heptose through ADP-heptose:LPS heptosyltransferase II resulting in ADP, hydrogen ion and (heptosyl)2-Kdo2-lipid A. The latter compound UDP-glucose interacts with (heptosyl)2-Kdo2-lipid A resulting in UDP, hydrogen ion and glucosyl-(heptosyl)2-Kdo2-lipid A. Glucosyl-(heptosyl)2-Kdo2-lipid A (Escherichia coli) is phosphorylated through an ATP-mediated lipopolysaccharide core heptose (I) kinase resulting in ADP, hydrogen ion and glucosyl-(heptosyl)2-Kdo2-lipid A-phosphate. The latter compound interacts with ADP-L-glycero-beta-D-manno-heptose through a lipopolysaccharide core heptosyl transferase III resulting in ADP, hydrogen ion, and glucosyl-(heptosyl)3-Kdo2-lipid A-phosphate. The latter compound is phosphorylated through an ATP-driven lipopolysaccharide core heptose (II) kinase resulting in ADP, hydrogen ion and glucosyl-(heptosyl)3-Kdo2-lipid A-bisphosphate. The latter compound interacts with UDP-alpha-D-galactose through a UDP-D-galactose:(glucosyl)lipopolysaccharide-1,6-D-galactosyltransferase resulting in a UDP, a hydrogen ion and a galactosyl-glucosyl-(heptosyl)3-Kdo2-lipid A-bisphosphate. The latter compound interacts with UDP-glucose through a (glucosyl)LPS α-1,3-glucosyltransferase resulting in a hydrogen ion, a UDP and galactosyl-(glucosyl)2-(heptosyl)3-Kdo2-lipid A-bisphosphate. This compound then interacts with UDP-glucose through a UDP-glucose:(glucosyl)LPS α-1,2-glucosyltransferase resulting in UDP, a hydrogen ion and galactosyl-(glucosyl)3-(heptosyl)3-Kdo2-lipid A-bisphosphate. This compound then interacts with ADP-L-glycero-beta-D-manno-heptose through a lipopolysaccharide core biosynthesis; heptosyl transferase IV; probably hexose transferase resulting in a Lipid A-core. A lipid A-core is then exported into the periplasmic space by a lipopolysaccharide ABC transporter. The lipid A-core is then flipped to the outer surface of the inner membrane by the ATP-binding cassette (ABC) transporter, MsbA. An additional integral membrane protein, YhjD, has recently been implicated in LPS export across the IM. The smallest LPS derivative that supports viability in E. coli is lipid IVA. However, it requires mutations in either MsbA or YhjD, to suppress the normally lethal consequence of an incomplete lipid A . Recent studies with deletion mutants implicate the periplasmic protein LptA, the cytosolic protein LptB, and the IM proteins LptC, LptF, and LptG in the subsequent transport of nascent LPS to the outer membrane (OM), where the LptD/LptE complex flips LPS to the outer surface.

References
PMID 2824434

Pathway: Lipopolysaccharide Biosynthesis III (SMP0503291)